2-methylcitrate cycle II in an organism or community that the file does not name
Subsystem of ecoli_k12 (kshitijtandon/fisabio-gapseq-workshop), a genome-scale metabolic model of an organism or community that the file does not name. It holds 7 reactions and 6 genes.

1. (2S,3R)-3-hydroxybutane-1,2,3-tricarboxylate pyruvate-lyase (succinate-forming) (rxn00289_c0), EC 4.1.3.30
   Methylisocitrate <-> Pyruvate + Succinate  (cytosol)
   Genes: NP_414865.1

2. methyisocitrate lyase, mitochondrial (rxn09402_c0), EC 4.1.3.30
   2-Methylcitrate <-> Pyruvate + Succinate  (cytosol)
   Genes: NP_414865.1

3. Propanoate:CoA ligase (AMP-forming) (rxn00674_c0), EC 6.2.1.17
   ATP + CoA + Propionate -> PPi + H+ + AMP + Propionyl-CoA  (cytosol)
   Genes: NP_414869.1 or NP_418493.1

4. propanoyl-CoA:oxaloacetate C-propanoyltransferase (thioester-hydrolysing, 1-carboxyethyl-forming) (rxn00679_c0), EC 2.3.3.5, 4.1.3.31
   H2O + Oxaloacetate + Propionyl-CoA -> H+ + CoA + 2-Methylcitrate  (cytosol)
   Genes: NP_414867.1

5. ATP:propanoate adenylyltransferase (rxn00986_c0), EC 6.2.1.17
   ATP + Propionate -> PPi + Propionyladenylate  (cytosol)
   Genes: NP_414869.1 or NP_418493.1

6. Propionyladenylate:CoA propionyltransferase (rxn00675_c0), EC 6.2.1.17
   CoA + Propionyladenylate -> H+ + AMP + Propionyl-CoA  (cytosol)
   Genes: NP_414869.1 or NP_418493.1

7. (2S,3R)-3-Hydroxybutane-1,2,3-tricarboxylate hydro-lyase (rxn03061_c0), EC 4.2.1.99
   Methylisocitrate <-> H2O + cis-2-Methylaconitate  (cytosol)
   Genes: NP_414660.1 or NP_415792.1

Genes: NP_414865.1, NP_414869.1, NP_418493.1, NP_414867.1, NP_414660.1, NP_415792.1